Biosynthesis of cofactors - Lelliottia amnigena (part 2 of 2)
KEGG pathway laz01240
Organism: Lelliottia amnigena (Prokaryotes > Bacteria > Enterobacteria > Lelliottia)
Derived from the reference map by orthology, which does not show that the pathway is active here.

## NAD biosynthesis, aspartate => quinolinate => NAD (module M00115, complete in this genome)
Step 3: Quinolinate => Nicotinate D-ribonucleotide. Nicotinate D-ribonucleotide + Diphosphate + CO2 <=> Quinolinate + 5-Phospho-alpha-D-ribose 1-diphosphate (R03348, EC 2.4.2.19). Catalysed by nicotinate-nucleotide pyrophosphorylase (carboxylating): A8A57_03740.
Step 4: Nicotinate D-ribonucleotide => Deamino-NAD+. ATP + Nicotinate D-ribonucleotide <=> Diphosphate + Deamino-NAD+ (R03005, EC 2.7.7.18). Catalysed by nicotinate-nucleotide adenylyltransferase: A8A57_06195.
Step 5: Deamino-NAD+ => NAD+. ATP + Deamino-NAD+ + Ammonia <=> AMP + Diphosphate + NAD+ (R00189, EC 6.3.1.5). Catalysed by NAD+ synthase: A8A57_08930.

## Pyridoxal phosphate biosynthesis, erythrose-4P => pyridoxal-P (module M00124, complete in this genome)
Step 1: D-Erythrose 4-phosphate <=> 4-Phospho-D-erythronate. D-Erythrose 4-phosphate + NAD+ + H2O <=> 4-Phospho-D-erythronate + NADH + H+ (R01825, EC 1.2.1.72). Catalysed by D-erythrose 4-phosphate dehydrogenase: A8A57_17325.
Step 2: 4-Phospho-D-erythronate <=> 2-Oxo-3-hydroxy-4-phosphobutanoate. 4-Phospho-D-erythronate + NAD+ <=> 2-Oxo-3-hydroxy-4-phosphobutanoate + NADH + H+ (R04210, EC 1.1.1.290). Catalysed by erythronate-4-phosphate dehydrogenase: A8A57_14915.
Step 3: 2-Oxo-3-hydroxy-4-phosphobutanoate <=> O-Phospho-4-hydroxy-L-threonine. O-Phospho-4-hydroxy-L-threonine + 2-Oxoglutarate <=> 2-Oxo-3-hydroxy-4-phosphobutanoate + L-Glutamate (R05085, EC 2.6.1.52). Catalysed by phosphoserine aminotransferase: A8A57_07675.
Step 4: O-Phospho-4-hydroxy-L-threonine => 2-Amino-3-oxo-4-phosphonooxybutyrate. O-Phospho-4-hydroxy-L-threonine + NAD+ <=> 2-Amino-3-oxo-4-phosphonooxybutyrate + NADH + H+ (R05681, EC 1.1.1.262). Catalysed by 4-hydroxythreonine-4-phosphate dehydrogenase: A8A57_03475.
Step 5: 2-Amino-3-oxo-4-phosphonooxybutyrate => 3-Amino-2-oxopropyl phosphate. 2-Amino-3-oxo-4-phosphonooxybutyrate <=> 3-Amino-2-oxopropyl phosphate + CO2 (R07406, EC 1.1.1.262). Catalysed by 4-hydroxythreonine-4-phosphate dehydrogenase: A8A57_03475.
Step 6: 3-Amino-2-oxopropyl phosphate => Pyridoxine phosphate. 3-Amino-2-oxopropyl phosphate + 1-Deoxy-D-xylulose 5-phosphate <=> Pyridoxine phosphate + Orthophosphate + 2 H2O (R05838, EC 2.6.99.2). Catalysed by pyridoxine 5-phosphate synthase: A8A57_15740.
Step 7: Pyridoxine phosphate => Pyridoxal phosphate. Pyridoxine phosphate + Oxygen <=> Hydrogen peroxide + Pyridoxal phosphate (R00278, EC 1.4.3.5). Catalysed by pyridoxamine 5'-phosphate oxidase: A8A57_09525.

## De novo pyrimidine biosynthesis, glutamine (+ PRPP) => UMP (module M00051, complete in this genome)
Step 1: L-Glutamine => Carbamoyl phosphate. 2 ATP + L-Glutamine + HCO3- + H2O <=> 2 ADP + Orthophosphate + L-Glutamate + Carbamoyl phosphate (R00575, EC 6.3.5.5). Catalysed by carbamoyl-phosphate synthase large subunit: carB (A8A57_03435); carbamoyl-phosphate synthase small subunit: A8A57_03430.
Step 2: Carbamoyl phosphate => N-Carbamoyl-L-aspartate. Carbamoyl phosphate + L-Aspartate <=> Orthophosphate + N-Carbamoyl-L-aspartate (R01397, EC 2.1.3.2). Catalysed by aspartate carbamoyltransferase catalytic subunit: A8A57_02530; aspartate carbamoyltransferase regulatory subunit: A8A57_02525.
Step 3: N-Carbamoyl-L-aspartate => (S)-Dihydroorotate. (S)-Dihydroorotate + H2O <=> N-Carbamoyl-L-aspartate (R01993, EC 3.5.2.3). Catalysed by dihydroorotase: A8A57_02445, A8A57_08265.
Step 4: (S)-Dihydroorotate => Orotate. (S)-Dihydroorotate + Quinone <=> Orotate + Hydroquinone (R01868, EC 1.3.5.2). Catalysed by dihydroorotate dehydrogenase: A8A57_07825.
Step 5: Orotate + 5-Phospho-alpha-D-ribose 1-diphosphate => Orotidine 5'-phosphate. Orotidine 5'-phosphate + Diphosphate <=> Orotate + 5-Phospho-alpha-D-ribose 1-diphosphate (R01870, EC 2.4.2.10). Catalysed by orotate phosphoribosyltransferase: A8A57_00625.
Step 6: Orotidine 5'-phosphate => UMP. Orotidine 5'-phosphate <=> UMP + CO2 (R00965, EC 4.1.1.23). Catalysed by orotidine-5'-phosphate decarboxylase: A8A57_11745.

## Pyrimidine ribonucleotide biosynthesis, UMP => UDP/UTP,CDP/CTP (module M00052, complete in this genome)
Step 1: UMP <=> UDP. ATP + UMP <=> ADP + UDP (R00158, EC 2.7.4.22). Catalysed by uridylate kinase: A8A57_04040.
Step 2: UDP <=> UTP. ATP + UDP <=> ADP + UTP (R00156, EC 2.7.4.6). Catalysed by nucleoside-diphosphate kinase: A8A57_15535.
Step 3: UTP => CTP. ATP + UTP + Ammonia <=> ADP + Orthophosphate + CTP (R00571, EC 6.3.4.2). Catalysed by CTP synthase: pyrG (A8A57_16770). Alternatively: ATP + UTP + L-Glutamine + H2O <=> ADP + Orthophosphate + CTP + L-Glutamate (R00573, EC 6.3.4.2). Catalysed by CTP synthase: pyrG.
Step 4: CTP <=> CDP. ATP + CDP <=> ADP + CTP (R00570, EC 2.7.4.6). Catalysed by nucleoside-diphosphate kinase: A8A57_15535.

## Pantothenate biosynthesis, valine/L-aspartate => pantothenate (module M00119, complete in this genome)
Step 1: L-Valine <=> 3-Methyl-2-oxobutanoic acid. L-Valine + 2-Oxoglutarate <=> 3-Methyl-2-oxobutanoic acid + L-Glutamate (R01214, EC 2.6.1.42). Catalysed by branched-chain amino acid aminotransferase: A8A57_20890.
Step 2: 3-Methyl-2-oxobutanoic acid => 2-Dehydropantoate. 5,10-Methylenetetrahydrofolate + 3-Methyl-2-oxobutanoic acid + H2O <=> Tetrahydrofolate + 2-Dehydropantoate (R01226, EC 2.1.2.11). Catalysed by 3-methyl-2-oxobutanoate hydroxymethyltransferase: A8A57_03880.
Step 3: 2-Dehydropantoate => (R)-Pantoate. (R)-Pantoate + NADP+ <=> 2-Dehydropantoate + NADPH + H+ (R02472, EC 1.1.1.169). Catalysed by 2-dehydropantoate 2-reductase: A8A57_04760.
Step 4: New starting compound: L-Aspartate => beta-Alanine. L-Aspartate <=> beta-Alanine + CO2 (R00489, EC 4.1.1.11). Catalysed by aspartate 1-decarboxylase: A8A57_03870.
Step 5: (R)-Pantoate + beta-Alanine => Pantothenate. ATP + (R)-Pantoate + beta-Alanine <=> AMP + Diphosphate + Pantothenate (R02473, EC 6.3.2.1). Catalysed by pantoate--beta-alanine ligase: A8A57_03875.

## Coenzyme A biosynthesis, pantothenate => CoA (module M00120, complete in this genome)
Step 1: Pantothenate => D-4'-Phosphopantothenate. ATP + Pantothenate <=> ADP + D-4'-Phosphopantothenate (R03018, EC 2.7.1.33). Catalysed by type I pantothenate kinase: A8A57_01135.
Step 2: D-4'-Phosphopantothenate => (R)-4'-Phosphopantothenoyl-L-cysteine. CTP + D-4'-Phosphopantothenate + L-Cysteine <=> CMP + Diphosphate + (R)-4'-Phosphopantothenoyl-L-cysteine (R04231, EC 6.3.2.5). Catalysed by phosphopantothenoylcysteine decarboxylase / phosphopantothenate---cysteine ligase: A8A57_00640.
Step 3: (R)-4'-Phosphopantothenoyl-L-cysteine => Pantetheine 4'-phosphate. (R)-4'-Phosphopantothenoyl-L-cysteine <=> Pantetheine 4'-phosphate + CO2 (R03269, EC 4.1.1.36). Catalysed by phosphopantothenoylcysteine decarboxylase / phosphopantothenate---cysteine ligase: A8A57_00640.
Step 4: Pantetheine 4'-phosphate => Dephospho-CoA. ATP + Pantetheine 4'-phosphate <=> Diphosphate + Dephospho-CoA (R03035, EC 2.7.7.3). Catalysed by pantetheine-phosphate adenylyltransferase: A8A57_00665.
Step 5: Dephospho-CoA => CoA. ATP + Dephospho-CoA <=> ADP + CoA (R00130, EC 2.7.1.24). Catalysed by dephospho-CoA kinase: A8A57_03715.

## Biotin biosynthesis, pimeloyl-ACP/CoA => biotin (module M00123, complete in this genome)
Step 1: Pimeloyl-[acyl-carrier protein] => 8-Amino-7-oxononanoate. Pimeloyl-[acyl-carrier protein] + L-Alanine <=> 8-Amino-7-oxononanoate + Acyl-carrier protein + CO2 (R10124, EC 2.3.1.47). Catalysed by 8-amino-7-oxononanoate synthase: A8A57_06780.
Step 2: New starting compound: Pimeloyl-CoA => 8-Amino-7-oxononanoate. Pimeloyl-CoA + L-Alanine <=> 8-Amino-7-oxononanoate + CoA + CO2 (R03210, EC 2.3.1.47). Catalysed by 8-amino-7-oxononanoate synthase: A8A57_06780.
Step 3: 8-Amino-7-oxononanoate => 7,8-Diaminononanoate. S-Adenosyl-L-methionine + 8-Amino-7-oxononanoate <=> S-Adenosyl-4-methylthio-2-oxobutanoate + 7,8-Diaminononanoate (R03231, EC 2.6.1.62). Catalysed by adenosylmethionine---8-amino-7-oxononanoate aminotransferase: A8A57_06770.
Step 4: 7,8-Diaminononanoate => Dethiobiotin. ATP + 7,8-Diaminononanoate + CO2 <=> ADP + Orthophosphate + Dethiobiotin (R03182, EC 6.3.3.3). Catalysed by dethiobiotin synthetase: A8A57_06790, A8A57_09835.
Step 5: Dethiobiotin => Biotin. Dethiobiotin + Sulfur donor + 2 S-Adenosyl-L-methionine + 2 e- + 2 H+ <=> Biotin + 2 L-Methionine + 2 5'-Deoxyadenosine (R01078, EC 2.8.1.6). Catalysed by biotin synthase: A8A57_06775.

## Molybdenum cofactor biosynthesis, GTP => molybdenum cofactor (module M00880, complete in this genome)
Step 1: GTP => (8S)-3',8-Cyclo-7,8-dihydroguanosine 5'-triphosphate. GTP + S-Adenosyl-L-methionine + Reduced acceptor <=> (8S)-3',8-Cyclo-7,8-dihydroguanosine 5'-triphosphate + 5'-Deoxyadenosine + L-Methionine + Acceptor (R09394, EC 4.1.99.22). Catalysed by GTP 3',8-cyclase: A8A57_06810.
Step 2: (8S)-3',8-Cyclo-7,8-dihydroguanosine 5'-triphosphate => Precursor Z. (8S)-3',8-Cyclo-7,8-dihydroguanosine 5'-triphosphate + H2O <=> Precursor Z + Diphosphate (R11372, EC 4.6.1.17). Catalysed by cyclic pyranopterin monophosphate synthase: A8A57_06820.
Step 3: Precursor Z => Molybdopterin. Precursor Z + 2 Thiocarboxy-[sulfur-carrier protein] <=> Molybdopterin + 2 Sulfur-carrier protein (R09395, EC 2.8.1.12). Catalysed by molybdopterin synthase catalytic subunit: moaE (A8A57_06830).
Step 4: Molybdopterin => Adenylated molybdopterin. ATP + Molybdopterin <=> Diphosphate + Adenylated molybdopterin (R09726, EC 2.7.7.75). Catalysed by molybdopterin adenylyltransferase: A8A57_06815; molybdopterin adenylyltransferase: A8A57_03290.
Step 5: Adenylated molybdopterin => Molybdoenzyme molybdenum cofactor. Adenylated molybdopterin + Molybdate <=> Molybdoenzyme molybdenum cofactor + AMP + H2O (R09735, EC 2.10.1.1). Catalysed by molybdopterin molybdotransferase: A8A57_07100.

## Adenine ribonucleotide biosynthesis, IMP => ADP,ATP (module M00049, complete in this genome)
Step 1: IMP => N6-(1,2-Dicarboxyethyl)-AMP. GTP + IMP + L-Aspartate <=> GDP + Orthophosphate + N6-(1,2-Dicarboxyethyl)-AMP (R01135, EC 6.3.4.4). Catalysed by adenylosuccinate synthase: A8A57_02090.
Step 2: N6-(1,2-Dicarboxyethyl)-AMP => AMP. N6-(1,2-Dicarboxyethyl)-AMP <=> Fumarate + AMP (R01083, EC 4.3.2.2). Catalysed by adenylosuccinate lyase: A8A57_08610.
Step 3: AMP => ADP. ATP + AMP <=> 2 ADP (R00127, EC 2.7.4.3). Catalysed by adenylate kinase: A8A57_05135.
Step 4: ADP => ATP. ATP + NDP <=> ADP + Nucleoside triphosphate (R00331, EC 2.7.4.6). Catalysed by nucleoside-diphosphate kinase: A8A57_15535.

## Lipoic acid biosynthesis, plants and bacteria, octanoyl-ACP => dihydrolipoyl-E2/H (module M00881, complete in this genome)
Step 1: Octanoyl-[acp] => [Lipoyl-carrier protein E2]-N6-octanoyl-L-lysine. Octanoyl-[acp] + Lipoyl-carrier protein E2 <=> [Lipoyl-carrier protein E2]-N6-octanoyl-L-lysine + Acyl-carrier protein (R12427, EC 2.3.1.181). Catalysed by lipoyl(octanoyl) transferase: A8A57_06155.
Step 2: [Lipoyl-carrier protein E2]-N6-octanoyl-L-lysine => Enzyme N6-(dihydrolipoyl)lysine. [Lipoyl-carrier protein E2]-N6-octanoyl-L-lysine + [Fe-S] cluster scaffold protein carrying a [4Fe-4S]2+ cluster + 2 S-Adenosyl-L-methionine + 2 Reduced [2Fe-2S] ferredoxin + 8 H+ <=> Enzyme N6-(dihydrolipoyl)lysine + [Fe-S] cluster scaffold protein + 2 Hydrogen sulfide + 4 Fe2+ + 2 L-Methionine + 2 5'-Deoxyadenosine + 2 Oxidized [2Fe-2S] ferredoxin (R12423, EC 2.8.1.8). Catalysed by lipoyl synthase: A8A57_06145.
Step 3: From the substrate of step 1: Octanoyl-[acp] => [Glycine cleavage system H]-N6-octanoyl-L-lysine. Octanoyl-[acp] + Glycine cleavage system H <=> [Glycine cleavage system H]-N6-octanoyl-L-lysine + Acyl-carrier protein (R12428, EC 2.3.1.181). Catalysed by lipoyl(octanoyl) transferase: A8A57_06155.
Step 4: [Glycine cleavage system H]-N6-octanoyl-L-lysine => Dihydrolipoylprotein. [Glycine cleavage system H]-N6-octanoyl-L-lysine + [Fe-S] cluster scaffold protein carrying a [4Fe-4S]2+ cluster + 2 S-Adenosyl-L-methionine + 2 Reduced [2Fe-2S] ferredoxin + 8 H+ <=> Dihydrolipoylprotein + [Fe-S] cluster scaffold protein + 2 Hydrogen sulfide + 4 Fe2+ + 2 L-Methionine + 2 5'-Deoxyadenosine + 2 Oxidized [2Fe-2S] ferredoxin (R12424, EC 2.8.1.8). Catalysed by lipoyl synthase: A8A57_06145.

## Glutathione biosynthesis, glutamate => glutathione (module M00118, complete in this genome)
Step 1: L-Glutamate => gamma-L-Glutamyl-L-cysteine. ATP + L-Glutamate + L-Cysteine <=> ADP + Orthophosphate + gamma-L-Glutamyl-L-cysteine (R00894, EC 6.3.2.2). Catalysed by glutamate---cysteine ligase: A8A57_16360.
Step 2: gamma-L-Glutamyl-L-cysteine => Glutathione. ATP + gamma-L-Glutamyl-L-cysteine + Glycine <=> ADP + Orthophosphate + Glutathione (R00497, EC 6.3.2.3). Catalysed by glutathione synthase: A8A57_17485.

## Cobalamin biosynthesis, cobyrinate a,c-diamide => cobalamin (module M00122, partly present)
Step 1: Cob(II)yrinate a,c diamide => Adenosyl cobyrinate a,c diamide. 2 ATP + 2 Cob(II)yrinate a,c diamide + [Reduced NADPH---hemoprotein reductase] <=> 2 Triphosphate + 2 Adenosyl cobyrinate a,c diamide + [Oxidized NADPH---hemoprotein reductase] (R12184, EC 2.5.1.17). Catalysed by cob(I)alamin adenosyltransferase: A8A57_11815.
Step 2: Adenosyl cobyrinate a,c diamide => Adenosyl cobyrinate hexaamide. Adenosyl cobyrinate a,c diamide + 4 L-Glutamine + 4 ATP + 4 H2O <=> Adenosyl cobyrinate hexaamide + 4 L-Glutamate + 4 Orthophosphate + 4 ADP (R05225, EC 6.3.5.10). Catalysed by adenosylcobyric acid synthase: A8A57_17760.
Step 3: Adenosyl cobyrinate hexaamide => Adenosyl cobinamide. Reaction R07302. No gene is listed for this step.
Step 4: Adenosyl cobinamide => Adenosyl cobinamide phosphate. Adenosyl cobinamide + ATP <=> Adenosyl cobinamide phosphate + ADP (R05221, EC 2.7.1.156). Catalysed by adenosylcobinamide kinase / adenosylcobinamide-phosphate guanylyltransferase: A8A57_17755. Alternatively: Adenosyl cobinamide + GTP <=> Adenosyl cobinamide phosphate + GDP (R06558, EC 2.7.1.156). Catalysed by adenosylcobinamide kinase / adenosylcobinamide-phosphate guanylyltransferase: A8A57_17755.
Step 5: Adenosyl cobinamide phosphate => Adenosine-GDP-cobinamide. Adenosyl cobinamide phosphate + GTP <=> Adenosine-GDP-cobinamide + Diphosphate (R05222, EC 2.7.7.62). Catalysed by adenosylcobinamide kinase / adenosylcobinamide-phosphate guanylyltransferase: A8A57_17755.
Step 6: New starting compound: Dimethylbenzimidazole => N1-(5-Phospho-alpha-D-ribosyl)-5,6-dimethylbenzimidazole. Nicotinate D-ribonucleotide + Dimethylbenzimidazole <=> Nicotinate + N1-(5-Phospho-alpha-D-ribosyl)-5,6-dimethylbenzimidazole + H+ (R04148, EC 2.4.2.21). Catalysed by nicotinate-nucleotide--dimethylbenzimidazole phosphoribosyltransferase: A8A57_17740.
Step 7: N1-(5-Phospho-alpha-D-ribosyl)-5,6-dimethylbenzimidazole => alpha-Ribazole. N1-(5-Phospho-alpha-D-ribosyl)-5,6-dimethylbenzimidazole + H2O <=> alpha-Ribazole + Orthophosphate (R04594, EC 3.1.3.73). Catalysed by alpha-ribazole phosphatase: A8A57_17745.
Step 8: Adenosine-GDP-cobinamide + alpha-Ribazole => Cobamide coenzyme. Cobamide coenzyme + GMP <=> Adenosine-GDP-cobinamide + alpha-Ribazole (R05223, EC 2.7.8.26). Catalysed by adenosylcobinamide-GDP ribazoletransferase: A8A57_17750.

## C1-unit interconversion, prokaryotes (module M00140, partly present)
Step 1: Tetrahydrofolate => 5,10-Methylenetetrahydrofolate. 5,10-Methylenetetrahydrofolate + Glycine + H2O <=> Tetrahydrofolate + L-Serine (R00945, EC 2.1.2.1). Catalysed by glycine hydroxymethyltransferase: A8A57_15670.
Step 2: 5,10-Methylenetetrahydrofolate <=> 5,10-Methenyltetrahydrofolate. 5,10-Methylenetetrahydrofolate + NADP+ <=> 5,10-Methenyltetrahydrofolate + NADPH (R01220, EC 1.5.1.5). Catalysed by methylenetetrahydrofolate dehydrogenase (NADP+) / methenyltetrahydrofolate cyclohydrolase: A8A57_05295.
Step 3: 5,10-Methenyltetrahydrofolate <=> 10-Formyltetrahydrofolate. 5,10-Methenyltetrahydrofolate + H2O <=> 10-Formyltetrahydrofolate + H+ (R01655, EC 3.5.4.9). Catalysed by methylenetetrahydrofolate dehydrogenase (NADP+) / methenyltetrahydrofolate cyclohydrolase: A8A57_05295.
Step 4: 10-Formyltetrahydrofolate => Tetrahydrofolate. Reaction R00943. No gene is listed for this step.

## Further reactions
- Coproporphyrin III => Fe-coproporphyrin III. Fe-coproporphyrin III + 2 H+ <=> Coproporphyrin III + Fe2+ (R11329, EC 4.99.1.9). Catalysed by protoporphyrin/coproporphyrin ferrochelatase: A8A57_05140.
- D-Fructose 6-phosphate => D-Mannose 6-phosphate. D-Mannose 6-phosphate <=> D-Fructose 6-phosphate (R00772, EC 5.3.1.8). Catalysed by mannose-6-phosphate isomerase: A8A57_09635.
- D-Glucose 1-phosphate => UDP-glucose. UTP + D-Glucose 1-phosphate <=> Diphosphate + UDP-glucose (R00289, EC 2.7.7.9). Catalysed by UTP--glucose-1-phosphate uridylyltransferase: A8A57_12020, A8A57_13810.
- UDP-glucose => UDP-glucuronate. UDP-glucose + H2O + 2 NAD+ <=> UDP-glucuronate + 2 NADH + 2 H+ (R00286, EC 1.1.1.22). Catalysed by UDPglucose 6-dehydrogenase: A8A57_13735.
- Thiamin monophosphate => Thiamine. Thiamin monophosphate + H2O <=> Thiamine + Orthophosphate (R02135, EC 3.1.3.1). Catalysed by alkaline phosphatase: A8A57_04525.
- 3-Aminopropanal => beta-Alanine. 3-Aminopropanal + NAD+ + H2O <=> beta-Alanine + NADH + H+ (R00904, EC 1.2.1.3). Catalysed by aldehyde dehydrogenase (NAD+): A8A57_02890.
- 8-Amino-7-(carboxyamino)nonanoate => Dethiobiotin. 8-Amino-7-(carboxyamino)nonanoate + ATP <=> Dethiobiotin + ADP + Orthophosphate (R12934, EC 6.3.3.3). Catalysed by dethiobiotin synthetase: A8A57_06790, A8A57_09835.
- Chorismate => 4-Amino-4-deoxychorismate. Chorismate + L-Glutamine <=> 4-Amino-4-deoxychorismate + L-Glutamate (R01716, EC 2.6.1.85). Catalysed by para-aminobenzoate synthetase component II: A8A57_19710; para-aminobenzoate synthetase component I: pabB (A8A57_12380).
- 4-Amino-4-deoxychorismate => 4-Aminobenzoate. 4-Amino-4-deoxychorismate <=> 4-Aminobenzoate + Pyruvate (R05553, EC 4.1.3.38). Catalysed by 4-amino-4-deoxychorismate lyase: A8A57_08440.
- Phylloquinone => Phylloquinol. Phylloquinone + NADH + H+ <=> Phylloquinol + NAD+ (R03816, EC 1.6.5.2). Catalysed by NAD(P)H dehydrogenase (quinone): A8A57_08030; NAD(P)H dehydrogenase (quinone): A8A57_02245.
- Heme => Heme O. Heme + H2O + trans,trans-Farnesyl diphosphate <=> Heme O + Diphosphate (R07411, EC 2.5.1.141). Catalysed by heme o synthase: A8A57_04830.
- GTP => 7,8-Dihydroneopterin 3'-triphosphate. GTP + H2O <=> 7,8-Dihydroneopterin 3'-triphosphate + Formate (R00424, EC 3.5.4.16). Catalysed by GTP cyclohydrolase IA: A8A57_14305.
- 7,8-Dihydroneopterin 3'-triphosphate => 6-Pyruvoyltetrahydropterin. 7,8-Dihydroneopterin 3'-triphosphate <=> 6-Pyruvoyltetrahydropterin + Triphosphate (R04286, EC 4.2.3.12). Catalysed by 6-pyruvoyltetrahydropterin/6-carboxytetrahydropterin synthase: A8A57_02655, A8A57_16735.
- 4-Methyl-5-(2-phosphooxyethyl)thiazole + 4-Amino-5-hydroxymethyl-2-methylpyrimidine diphosphate => Thiamin monophosphate. 4-Amino-5-hydroxymethyl-2-methylpyrimidine diphosphate + 4-Methyl-5-(2-phosphooxyethyl)thiazole <=> Diphosphate + Thiamin monophosphate (R03223, EC 2.5.1.3). Catalysed by thiamine-phosphate pyrophosphorylase: A8A57_01240.
- Menaquinone => Menaquinol. Menaquinone + H+ + NADH <=> Menaquinol + NAD+ (R02964, EC 1.6.5.2). Catalysed by NAD(P)H dehydrogenase (quinone): A8A57_08030; NAD(P)H dehydrogenase (quinone): A8A57_02245.
- NAD+ => NADP+. ATP + NAD+ <=> ADP + NADP+ (R00104, EC 2.7.1.23). Catalysed by NAD+ kinase: ppnK (A8A57_15995).
- Dihydrofolate <=> Folate. Dihydrofolate + NAD+ <=> Folate + NADH + H+ (R02235, EC 1.5.1.3). Catalysed by dihydrofolate reductase: folA.
- Folate => Tetrahydrofolate. Tetrahydrofolate + 2 NAD+ <=> Folate + 2 NADH + 2 H+ (R00937, EC 1.5.1.3). Catalysed by dihydrofolate reductase: folA.
- Tetrahydrofolate <=> THF-L-glutamate. ATP + Tetrahydrofolate + L-Glutamate <=> ADP + Orthophosphate + THF-L-glutamate (R00942, EC 6.3.2.17). Catalysed by dihydrofolate synthase / folylpolyglutamate synthase: A8A57_14890.
- Folate => Tetrahydrofolate. Tetrahydrofolate + 2 NADP+ <=> Folate + 2 NADPH + 2 H+ (R00940, EC 1.5.1.3). Catalysed by dihydrofolate reductase: folA.
- Dihydrofolate <=> Folate. Dihydrofolate + NADP+ <=> Folate + NADPH + H+ (R02236, EC 1.5.1.3). Catalysed by dihydrofolate reductase: folA.
- UDP-glucuronate <=> UDP-D-galacturonate (R01385, EC 5.1.3.6). Catalysed by UDP-glucuronate 4-epimerase: A8A57_13730.
- 4-Amino-5-hydroxymethyl-2-methylpyrimidine => 4-Amino-2-methyl-5-(phosphooxymethyl)pyrimidine. ATP + 4-Amino-5-hydroxymethyl-2-methylpyrimidine <=> ADP + 4-Amino-2-methyl-5-(phosphooxymethyl)pyrimidine (R03471, EC 2.7.1.49). Catalysed by hydroxymethylpyrimidine/phosphomethylpyrimidine kinase: A8A57_14095.
- 5-(2-Hydroxyethyl)-4-methylthiazole => 4-Methyl-5-(2-phosphooxyethyl)thiazole. ATP + 5-(2-Hydroxyethyl)-4-methylthiazole <=> ADP + 4-Methyl-5-(2-phosphooxyethyl)thiazole (R04448, EC 2.7.1.50). Catalysed by hydroxyethylthiazole kinase: A8A57_14100.
- Enzyme N6-(dihydrolipoyl)lysine <=> Enzyme N6-(lipoyl)lysine. Enzyme N6-(dihydrolipoyl)lysine + NAD+ <=> Enzyme N6-(lipoyl)lysine + NADH + H+ (R07618, EC 1.8.1.4). Catalysed by dihydrolipoyl dehydrogenase: A8A57_03790.
- Pyridoxal <=> Pyridoxal phosphate. ATP + Pyridoxal <=> ADP + Pyridoxal phosphate (R00174, EC 2.7.1.35). Catalysed by pyridoxine kinase: A8A57_09535, pdxK (A8A57_15210).
- L-Methionine => S-Adenosyl-L-methionine. Orthophosphate + Diphosphate + S-Adenosyl-L-methionine <=> ATP + L-Methionine + H2O (R00177, EC 2.5.1.6). Catalysed by S-adenosylmethionine synthetase: A8A57_17460.
- Nicotinamide => Nicotinate. Nicotinamide + H2O <=> Nicotinate + Ammonia (R01268, EC 3.5.1.19). Catalysed by nicotinamidase/pyrazinamidase: A8A57_08765.
- Nicotinate => Nicotinate D-ribonucleotide. Nicotinate D-ribonucleotide + Diphosphate + ADP + Orthophosphate <=> Nicotinate + 5-Phospho-alpha-D-ribose 1-diphosphate + ATP + H2O + H+ (R01724, EC 6.3.4.21). Catalysed by nicotinate phosphoribosyltransferase: A8A57_07790.
- Cob(I)alamin => Cobamide coenzyme. ATP + Cob(I)alamin <=> Triphosphate + Cobamide coenzyme (R01492, EC 2.5.1.17). Catalysed by cob(I)alamin adenosyltransferase: A8A57_11815.
- Pyridoxine <=> Pyridoxine phosphate. ATP + Pyridoxine <=> ADP + Pyridoxine phosphate (R01909, EC 2.7.1.35). Catalysed by pyridoxine kinase: A8A57_09535, pdxK.
- L-Cysteine => [Enzyme]-S-sulfanylcysteine. [Enzyme]-cysteine + L-Cysteine <=> [Enzyme]-S-sulfanylcysteine + L-Alanine (R07460, EC 2.8.1.7). Catalysed by cysteine desulfurase: A8A57_15630.
- Octanoic acid => [Lipoyl-carrier protein E2]-N6-octanoyl-L-lysine. ATP + Octanoic acid + Lipoyl-carrier protein E2 <=> [Lipoyl-carrier protein E2]-N6-octanoyl-L-lysine + AMP + Diphosphate (R12429, EC 6.3.1.20). Catalysed by lipoate---protein ligase: lplA (A8A57_03160).
- 7,8-Dihydrobiopterin => Tetrahydrobiopterin. Tetrahydrobiopterin + NADP+ <=> 7,8-Dihydrobiopterin + NADPH + H+ (R11765, EC 1.5.1.3). Catalysed by dihydrofolate reductase: folA.
- THF-polyglutamate <=> THF-polyglutamate. ATP + THF-polyglutamate(n) + L-Glutamate <=> ADP + Orthophosphate + THF-polyglutamate(n+1) (R04241, EC 6.3.2.17). Catalysed by dihydrofolate synthase / folylpolyglutamate synthase: A8A57_14890.

## Other genes on the map
- A8A57_18605: SCP2 domain-containing protein [K24843]

## Modules complete in this genome
- Riboflavin biosynthesis, plants and bacteria, GTP => riboflavin/FMN/FAD (M00125)
- Tetrahydrofolate biosynthesis, GTP => THF (M00126)
- Thiamine biosynthesis, prokaryotes, AIR (+ DXP/tyrosine) => TMP/TPP (M00127)
- Adenine ribonucleotide biosynthesis, IMP => ADP,ATP (M00049)
- De novo pyrimidine biosynthesis, glutamine (+ PRPP) => UMP (M00051)
- Pyrimidine ribonucleotide biosynthesis, UMP => UDP/UTP,CDP/CTP (M00052)
- NAD biosynthesis, aspartate => quinolinate => NAD (M00115)
- Menaquinone biosynthesis, chorismate (+ polyprenyl-PP) => menaquinol (M00116)
- Ubiquinone biosynthesis, prokaryotes, chorismate (+ polyprenyl-PP) => ubiquinol (M00117)
- Glutathione biosynthesis, glutamate => glutathione (M00118)
- Pantothenate biosynthesis, valine/L-aspartate => pantothenate (M00119)
- Coenzyme A biosynthesis, pantothenate => CoA (M00120)
- Heme biosynthesis, plants and bacteria, glutamate => heme (M00121)
- Biotin biosynthesis, pimeloyl-ACP/CoA => biotin (M00123)
- Pyridoxal phosphate biosynthesis, erythrose-4P => pyridoxal-P (M00124)
- Pimeloyl-ACP biosynthesis, BioC-BioH pathway, malonyl-ACP => pimeloyl-ACP (M00572)
- Siroheme biosynthesis, glutamyl-tRNA => siroheme (M00846)
- Lipoic acid biosynthesis, plants and bacteria, octanoyl-ACP => dihydrolipoyl-E2/H (M00881)
- Molybdenum cofactor biosynthesis, GTP => molybdenum cofactor (M00880)
- Ubiquinone biosynthesis, O2-independent, prokaryotes, chorismate (+ polyprenyl-PP) => ubiquinol (M00989)
